Ether lipid metabolism - Vibrio vulnificus YJ016
KEGG pathway vvy00565
Organism: Vibrio vulnificus YJ016 (Prokaryotes > Bacteria > other Gammaproteobacteria > Vibrio)
The steps and any description are KEGG's general ones. This genome's genes are matched to them by orthology.
Class: Metabolism > Lipid metabolism

[Reactions]
* O-1-Alk-1-enyl-2-acyl-sn-glycero-3-phosphoethanolamine => 1-(1-Alkenyl)-sn-glycero-3-phosphoethanolamine. O-1-Alk-1-enyl-2-acyl-sn-glycero-3-phosphoethanolamine + H2O <=> 1-(1-Alkenyl)-sn-glycero-3-phosphoethanolamine + Carboxylate (R07379, EC 3.1.1.4). Catalysed by phospholipase A1/A2: VV1466.
* 1-Radyl-2-acyl-sn-glycero-3-phosphocholine => 1-Organyl-2-lyso-sn-glycero-3-phosphocholine. 1-Radyl-2-acyl-sn-glycero-3-phosphocholine + H2O <=> 1-Organyl-2-lyso-sn-glycero-3-phosphocholine + Carboxylate (R07387, EC 3.1.1.4). Catalysed by phospholipase A1/A2: VV1466.
